A KEGG organism pathway
Organism: Bacillus sp. SD-4 (Prokaryotes > Bacteria > Bacilli > Bacillus)
Projected from a reference pathway through KEGG orthologs, so not all of it need apply to this organism.

Genes:
LCG60_25960: undecaprenyl/decaprenyl-phosphate alpha-N-acetylglucosaminyl 1-phosphate transferase [K02851; EC 2.7.8.33, 2.7.8.35]

Name of this pathway: O-Antigen repeat unit biosynthesis - Bacillus sp. SD-4
KEGG pathway basd00542
Class: Metabolism > Glycan biosynthesis and metabolism

O-antigen is a repetitive glycan polymer synthesized as the most variable part in the lipopolysaccharide (LPS) biosynthesis (map00541). Structural diversity of O-antigen repeat units results from genetic diversity as summarized here for completely sequenced Escherichia coli genomes, many of which are for pathogenic strains.
